# Exopolysaccharide biosynthesis - Aeromonas salmonicida O23A
KEGG pathway aeo00543
Organism: Aeromonas salmonicida O23A (Prokaryotes > Bacteria > other Gammaproteobacteria > Aeromonas)
The steps and any description are KEGG's general ones. This genome's genes are matched to them by orthology.
Class: Metabolism > Glycan biosynthesis and metabolism

Extracellular polysaccharides or exopolysaccharides (EPS) are diverse macromolecules synthesized by microorganisms and secreted into the surrounding environment. Major parts of biofilms for bacterial communities are formed by exopolysaccharides, such as colonic acid, alginate, Psl polysaccharide, poly-N-acetyl-glucosamine and vibrio polysaccharide. Other examples of EPSs include amylovoran and stewartan in plant-pathogenic bacteria, as well as industrially used xanthan.

Genes:
* O23A_p3031: Biofilm PGA synthesis N-glycosyltransferase PgaC [K11936; EC 2.4.1.-]
* O23A_p3035: Glycosyl transferase [K11936; EC 2.4.1.-]
* O23A_p3509: Serine acetyltransferase [K00640; EC 2.3.1.30]
